One subsystem of 620903.0 (lanl/friendlyNets), a genome-scale metabolic model of Negativicoccus succinicivorans: 3 reactions and 4 genes.
The model file names no subsystems; reactions are grouped by the subsystem or pathway that their identifiers have in BiGG, VMH, KEGG or MetaCyc, so a group may be only a fragment of its pathway.

reaction | equation | compartment | EC | gene rule | PMID
Methylmalonyl-CoA epimerase | L-methylmalonyl-CoA <=> D-methylmalonyl-CoA | cytosol | 5.1.99.1 | MBB6478193.1 | -
(R)-Methylmalonyl-CoA CoA-carbonylmutase | L-methylmalonyl-CoA <=> Succinyl-CoA | cytosol | 5.4.99.2 | MBB6478196.1 or MBB6478288.1 | -
acetyl-CoA:propanoyl-CoA 2-C-acetyltransferase | Propionyl-CoA + Acetyl-CoA <=> 2-Methylacetoacetyl-CoA + CoA | cytosol | 2.3.1.16, 2.3.1.9 | MBB6478337.1 | -

Subsystem: Valine, leucine and isoleucine degradation